# 2-Oxocarboxylic acid metabolism - Ectopseudomonas oleovorans
KEGG pathway ppse01210
Organism: Ectopseudomonas oleovorans (Prokaryotes > Bacteria > other Gammaproteobacteria > Ectopseudomonas)
Derived from the reference map by orthology, which does not show that the pathway is active here.
Class: Pathway map

2-Oxocarboxylic acids, also called 2-oxo acids and alpha-keto acids, are the most elementary set of metabolites that includes pyruvate (2-oxopropanoate), 2-oxobutanoate, oxaloacetate (2-oxosuccinate) and 2-oxoglutarate. This diagram illustrates the architecture of chain extension and modification reaction modules for 2-oxocarboxylic acids. The chain extension module RM001 is a tricarboxylic pathway where acetyl-CoA derived carbon is used to extend the chain length by one. The chain modification modules RM002 (including RM032) and RM033, together with a reductive amination step (RC00006 or RC00036), generate basic and branched-chain amino acids, respectively. The modification module RM030 is used in the biosynthesis of glucosinolates, a class of plant secondary metabolites, for conversion to oxime followed by addition of thio-glucose moiety. Furthermore, the chain extension from 2-oxoadipate to 2-oxosuberate is followed by coenzyme B biosynthesis in methonogenic archaea.

## Citrate cycle, first carbon oxidation, oxaloacetate => 2-oxoglutarate (module M00010, complete in this genome)
1) Oxaloacetate + Acetyl-CoA => Citrate. Citrate + CoA <=> Acetyl-CoA + H2O + Oxaloacetate (R00351, EC 2.3.3.1, 2.3.3.5). Catalysed by citrate synthase: gltA (BN5_2182); 2-methylcitrate synthase: prpC (BN5_2138).
2) Citrate => Isocitrate. Citrate <=> cis-Aconitate + H2O (R01325, EC 4.2.1.3). Catalysed by aconitate hydratase 2 / 2-methylisocitrate dehydratase: acnB (BN5_1757); aconitate hydratase A / 2-methylisocitrate dehydratase: acnA (BN5_2542). Then: Isocitrate <=> cis-Aconitate + H2O (R01900, EC 4.2.1.3). Catalysed by aconitate hydratase 2 / 2-methylisocitrate dehydratase: acnB; aconitate hydratase A / 2-methylisocitrate dehydratase: acnA. Alternatively: Citrate <=> Isocitrate (R01324, EC 4.2.1.3). Catalysed by aconitate hydratase 2 / 2-methylisocitrate dehydratase: acnB; aconitate hydratase A / 2-methylisocitrate dehydratase: acnA.
3) Isocitrate => 2-Oxoglutarate. Isocitrate + NADP+ <=> Oxalosuccinate + NADPH + H+ (R01899, EC 1.1.1.42). Catalysed by isocitrate dehydrogenase: icd (BN5_1863), icdA (BN5_1864). Then: Oxalosuccinate <=> 2-Oxoglutarate + CO2 (R00268, EC 1.1.1.42). Catalysed by isocitrate dehydrogenase: icd, icdA. Alternatively: Isocitrate + NADP+ <=> 2-Oxoglutarate + CO2 + NADPH + H+ (R00267, EC 1.1.1.42). Catalysed by isocitrate dehydrogenase: icd, icdA.

## Leucine biosynthesis, 2-oxoisovalerate => 2-oxoisocaproate (module M00432, complete in this genome)
1) 3-Methyl-2-oxobutanoic acid + Acetyl-CoA => alpha-Isopropylmalate. alpha-Isopropylmalate + CoA <=> Acetyl-CoA + 3-Methyl-2-oxobutanoic acid + H2O (R01213, EC 2.3.3.13). Catalysed by 2-isopropylmalate synthase: leuA (BN5_1039).
2) alpha-Isopropylmalate => (2R,3S)-3-Isopropylmalate. alpha-Isopropylmalate <=> 2-Isopropylmaleate + H2O (R03968, EC 4.2.1.33). Catalysed by 3-isopropylmalate/(R)-2-methylmalate dehydratase large subunit: leuC (BN5_2388); 3-isopropylmalate/(R)-2-methylmalate dehydratase small subunit: leuD (BN5_2387). Then: (2R,3S)-3-Isopropylmalate <=> 2-Isopropylmaleate + H2O (R04001, EC 4.2.1.33). Catalysed by 3-isopropylmalate/(R)-2-methylmalate dehydratase large subunit: leuC; 3-isopropylmalate/(R)-2-methylmalate dehydratase small subunit: leuD.
3) (2R,3S)-3-Isopropylmalate => 4-Methyl-2-oxopentanoate. (2R,3S)-3-Isopropylmalate + NAD+ <=> (2S)-2-Isopropyl-3-oxosuccinate + NADH + H+ (R04426, EC 1.1.1.85). Catalysed by 3-isopropylmalate dehydrogenase: leuB (BN5_2386). Then: 4-Methyl-2-oxopentanoate + CO2 <=> (2S)-2-Isopropyl-3-oxosuccinate (R01652). Non-enzymatic.

## Valine/isoleucine biosynthesis, pyruvate => valine / 2-oxobutanoate => isoleucine (module M00019, partly present)
1) Pyruvate => (S)-2-Acetolactate. (S)-2-Acetolactate + CO2 <=> 2 Pyruvate (R00226, EC 2.2.1.6). Catalysed by acetolactate synthase I/II/III large subunit: ilvI (BN5_0970); acetolactate synthase I/III small subunit: ilvH (BN5_0971).
2) (S)-2-Acetolactate => 3-Hydroxy-3-methyl-2-oxobutanoic acid. Reaction R05071. No gene is listed for this step.
3) 3-Hydroxy-3-methyl-2-oxobutanoic acid => (R)-2,3-Dihydroxy-3-methylbutanoate. Reaction R04440. No gene is listed for this step.
4) (R)-2,3-Dihydroxy-3-methylbutanoate => 3-Methyl-2-oxobutanoic acid. (R)-2,3-Dihydroxy-3-methylbutanoate <=> 3-Methyl-2-oxobutanoic acid + H2O (R04441, EC 4.2.1.9). Catalysed by dihydroxy-acid dehydratase: ilvD (BN5_4017).
5) 3-Methyl-2-oxobutanoic acid <=> L-Valine. L-Valine + 2-Oxoglutarate <=> 3-Methyl-2-oxobutanoic acid + L-Glutamate (R01214, EC 2.6.1.42). Catalysed by branched-chain amino acid aminotransferase: ilvE (BN5_0467).
6) New starting compound: 2-Oxobutanoate => (S)-2-Aceto-2-hydroxybutanoate. Pyruvate + 2-Oxobutanoate <=> (S)-2-Aceto-2-hydroxybutanoate + CO2 (R08648, EC 2.2.1.6). Catalysed by acetolactate synthase I/II/III large subunit: ilvI; acetolactate synthase I/III small subunit: ilvH.
7) (S)-2-Aceto-2-hydroxybutanoate => (R)-3-Hydroxy-3-methyl-2-oxopentanoate. Reaction R05069. No gene is listed for this step.
8) (R)-3-Hydroxy-3-methyl-2-oxopentanoate => (R)-2,3-Dihydroxy-3-methylpentanoate. Reaction R05068. No gene is listed for this step.
9) (R)-2,3-Dihydroxy-3-methylpentanoate => (S)-3-Methyl-2-oxopentanoic acid. (R)-2,3-Dihydroxy-3-methylpentanoate <=> (S)-3-Methyl-2-oxopentanoic acid + H2O (R05070, EC 4.2.1.9). Catalysed by dihydroxy-acid dehydratase: ilvD.
10) (S)-3-Methyl-2-oxopentanoic acid <=> L-Isoleucine. L-Isoleucine + 2-Oxoglutarate <=> (S)-3-Methyl-2-oxopentanoic acid + L-Glutamate (R02199, EC 2.6.1.42). Catalysed by branched-chain amino acid aminotransferase: ilvE.

## Ornithine biosynthesis, glutamate => ornithine (module M00028, partly present)
1) L-Glutamate => N-Acetyl-L-glutamate. Acetyl-CoA + L-Glutamate <=> CoA + N-Acetyl-L-glutamate (R00259, EC 2.3.1.1). Catalysed by glutamate N-acetyltransferase / amino-acid N-acetyltransferase: argJ (BN5_3451); amino-acid N-acetyltransferase: argA (BN5_0274).
2) N-Acetyl-L-glutamate => N-Acetyl-L-glutamate 5-phosphate. ATP + N-Acetyl-L-glutamate <=> ADP + N-Acetyl-L-glutamate 5-phosphate (R02649, EC 2.7.2.8). Catalysed by acetylglutamate kinase: argB (BN5_4210).
3) N-Acetyl-L-glutamate 5-phosphate => N-Acetyl-L-glutamate 5-semialdehyde. N-Acetyl-L-glutamate 5-semialdehyde + Orthophosphate + NADP+ <=> N-Acetyl-L-glutamate 5-phosphate + NADPH + H+ (R03443, EC 1.2.1.38). Catalysed by N-acetyl-gamma-glutamyl-phosphate reductase: argC1 (BN5_3732), argC3 (BN5_4457).
4) N-Acetyl-L-glutamate 5-semialdehyde => N-Acetylornithine. Reaction R02283. No gene is listed for this step.
5) N-Acetylornithine => L-Ornithine. N-Acetylornithine + H2O <=> Acetate + L-Ornithine (R00669, EC 3.5.1.16). Catalysed by acetylornithine deacetylase: argE (BN5_0273). Alternatively: N-Acetylornithine + L-Glutamate <=> L-Ornithine + N-Acetyl-L-glutamate (R02282, EC 2.3.1.35). Catalysed by glutamate N-acetyltransferase / amino-acid N-acetyltransferase: argJ.

## Isoleucine biosynthesis, pyruvate => 2-oxobutanoate (module M00535, partly present)
1) Pyruvate => (R)-2-Methylmalate. Reaction R07399. No gene is listed for this step.
2) (R)-2-Methylmalate => 2-Methylmaleate. (R)-2-Methylmalate <=> 2-Methylmaleate + H2O (R03896, EC 4.2.1.35). Catalysed by 3-isopropylmalate/(R)-2-methylmalate dehydratase large subunit: leuC; 3-isopropylmalate/(R)-2-methylmalate dehydratase small subunit: leuD.
3) 2-Methylmaleate => D-erythro-3-Methylmalate. 2-Methylmaleate + H2O <=> D-erythro-3-Methylmalate (R03898, EC 4.2.1.35). Catalysed by 3-isopropylmalate/(R)-2-methylmalate dehydratase large subunit: leuC; 3-isopropylmalate/(R)-2-methylmalate dehydratase small subunit: leuD.
4) D-erythro-3-Methylmalate => 2-Oxobutanoate. 2-Oxobutanoate + CO2 + NADH + H+ <=> D-erythro-3-Methylmalate + NAD+ (R00994, EC 1.1.1.85). Catalysed by 3-isopropylmalate dehydrogenase: leuB.

## Further reactions
  L-Aspartate => 4-Phospho-L-aspartate. ATP + L-Aspartate <=> ADP + 4-Phospho-L-aspartate (R00480, EC 2.7.2.4). Catalysed by aspartate kinase: BN5_1499.
  4-Phospho-L-aspartate => L-Aspartate 4-semialdehyde. L-Aspartate 4-semialdehyde + Orthophosphate + NADP+ <=> 4-Phospho-L-aspartate + NADPH + H+ (R02291, EC 1.2.1.11). Catalysed by aspartate-semialdehyde dehydrogenase: asd3 (BN5_2385).
  2-Oxoglutarate <=> L-Glutamate. L-Alanine + 2-Oxoglutarate <=> Pyruvate + L-Glutamate (R00258, EC 2.6.1.2). Catalysed by alanine-synthesizing transaminase: aat3 (BN5_2195).
  Links 2-Oxoglutarate + L-Phenylalanine and L-Glutamate + Phenylpyruvate. L-Phenylalanine + 2-Oxoglutarate <=> Phenylpyruvate + L-Glutamate (R00694, EC 2.6.1.1). Catalysed by aspartate aminotransferase: tyrB1 (BN5_1306).
  Links 2-Oxoglutarate + L-Tyrosine and L-Glutamate + 3-(4-Hydroxyphenyl)pyruvate. L-Tyrosine + 2-Oxoglutarate <=> 3-(4-Hydroxyphenyl)pyruvate + L-Glutamate (R00734, EC 2.6.1.1). Catalysed by aspartate aminotransferase: tyrB1.
  2-Oxoglutarate => Succinyl-CoA. 2-Oxoglutarate + CoA + NAD+ <=> Succinyl-CoA + CO2 + NADH + H+ (R08549, EC 1.2.1.105). Catalysed by 2-oxoglutarate dehydrogenase E1 component: sucA (BN5_2177); dihydrolipoyl dehydrogenase: lpdA (BN5_2175); 2-oxoglutarate dehydrogenase E2 component (dihydrolipoamide succinyltransferase): sucB (BN5_2176).
  2-Oxoadipate => Glutaryl-CoA. 2-Oxoadipate + CoA + NAD+ <=> Glutaryl-CoA + CO2 + NADH + H+ (R01933, EC 1.2.1.-). Catalysed by dihydrolipoyl dehydrogenase: lpdA; 2-oxoglutarate dehydrogenase E2 component (dihydrolipoamide succinyltransferase): sucB.
  2-Oxoadipate <=> L-2-Aminoadipate. L-2-Aminoadipate + 2-Oxoglutarate <=> 2-Oxoadipate + L-Glutamate (R01939, EC 2.6.1.39). Catalysed by 2-aminoadipate transaminase: BN5_2413.
  Pyruvate => Acetyl-CoA. Pyruvate + CoA + NAD+ <=> Acetyl-CoA + CO2 + NADH + H+ (R00209, EC 1.2.1.104). Catalysed by pyruvate dehydrogenase E1 component: aceE (BN5_0465); dihydrolipoyl dehydrogenase: lpdA; pyruvate dehydrogenase E2 component (dihydrolipoyllysine-residue acetyltransferase): aceF (BN5_0464).
  3-Methyl-2-oxobutanoic acid => 2-Methylpropanoyl-CoA. 3-Methyl-2-oxobutanoic acid + CoA + NAD+ <=> 2-Methylpropanoyl-CoA + CO2 + NADH + H+ (R01210, EC 1.2.1.25). Catalysed by dihydrolipoyl dehydrogenase: lpdA.
  2-Oxobutanoate <=> (S)-2-Aminobutanoate. (S)-2-Aminobutanoate + 2-Oxoglutarate <=> 2-Oxobutanoate + L-Glutamate (R10991, EC 2.6.1.42). Catalysed by branched-chain amino acid aminotransferase: ilvE.
  (S)-3-Methyl-2-oxopentanoic acid => (S)-2-Methylbutanoyl-CoA. (S)-3-Methyl-2-oxopentanoic acid + CoA + NAD+ <=> (S)-2-Methylbutanoyl-CoA + CO2 + NADH + H+ (R03171, EC 1.2.1.25). Catalysed by dihydrolipoyl dehydrogenase: lpdA.
  Oxaloacetate <=> L-Aspartate. L-Aspartate + 2-Oxoglutarate <=> Oxaloacetate + L-Glutamate (R00355, EC 2.6.1.1). Catalysed by aspartate aminotransferase: tyrB1.
  alpha-Isopropylmalate => (2R,3S)-3-Isopropylmalate. (2R,3S)-3-Isopropylmalate <=> alpha-Isopropylmalate (R10170, EC 4.2.1.33). Catalysed by 3-isopropylmalate/(R)-2-methylmalate dehydratase large subunit: leuC; 3-isopropylmalate/(R)-2-methylmalate dehydratase small subunit: leuD.
  (2R,3S)-3-Isopropylmalate => 4-Methyl-2-oxopentanoate. (2R,3S)-3-Isopropylmalate + NAD+ <=> 4-Methyl-2-oxopentanoate + CO2 + NADH + H+ (R10052, EC 1.1.1.85). Catalysed by 3-isopropylmalate dehydrogenase: leuB.
  4-Methyl-2-oxopentanoate <=> L-Leucine. L-Leucine + 2-Oxoglutarate <=> 4-Methyl-2-oxopentanoate + L-Glutamate (R01090, EC 2.6.1.42). Catalysed by branched-chain amino acid aminotransferase: ilvE.
  4-Methyl-2-oxopentanoate => 3-Methylbutanoyl-CoA. 4-Methyl-2-oxopentanoate + CoA + NAD+ <=> 3-Methylbutanoyl-CoA + CO2 + NADH + H+ (R01651, EC 1.2.1.25). Catalysed by dihydrolipoyl dehydrogenase: lpdA.
  L-Alanine <=> Pyruvate. L-Alanine + Glyoxylate <=> Pyruvate + Glycine (R00369, EC 2.6.1.-). Catalysed by 2-aminoadipate transaminase: BN5_2413.
  2-(2'-Methylthio)ethylmalic acid <=> 3-(2'-Methylthio)ethylmalic acid (R08620, EC 4.2.1.170). Catalysed by 3-isopropylmalate/(R)-2-methylmalate dehydratase large subunit: leuC.
  Links 2-Oxo-5-methylthiopentanoic acid and Homomethionine. 2-Oxo-5-methylthiopentanoic acid + L-Amino acid <=> Homomethionine + 2-Oxo acid (R08622, EC 2.6.1.-). Catalysed by branched-chain amino acid aminotransferase: ilvE.
  2-(3'-Methylthio)propylmalic acid <=> 3-(3'-Methylthio)propylmalic acid (R08624, EC 4.2.1.170). Catalysed by 3-isopropylmalate/(R)-2-methylmalate dehydratase large subunit: leuC.
  Links 2-Oxo-6-methylthiohexanoic acid and Dihomomethionine. 2-Oxo-6-methylthiohexanoic acid + L-Amino acid <=> Dihomomethionine + 2-Oxo acid (R08626, EC 2.6.1.-). Catalysed by branched-chain amino acid aminotransferase: ilvE.
  2-(4'-Methylthio)butylmalic acid <=> 3-(4'-Methylthio)butylmalic acid (R08628, EC 4.2.1.170). Catalysed by 3-isopropylmalate/(R)-2-methylmalate dehydratase large subunit: leuC.
  2-(5'-Methylthio)pentylmalic acid <=> 3-(5'-Methylthio)pentylmalic acid (R08634, EC 4.2.1.170). Catalysed by 3-isopropylmalate/(R)-2-methylmalate dehydratase large subunit: leuC.
  2-(6'-Methylthio)hexylmalic acid <=> 3-(6'-Methylthio)hexylmalic acid (R08641, EC 4.2.1.170). Catalysed by 3-isopropylmalate/(R)-2-methylmalate dehydratase large subunit: leuC.
  2-(7'-Methylthio)heptylmalic acid <=> 3-(7'-Methylthio)heptylmalic acid (R08645, EC 4.2.1.170). Catalysed by 3-isopropylmalate/(R)-2-methylmalate dehydratase large subunit: leuC.

## Modules complete in this genome
  Citrate cycle, first carbon oxidation, oxaloacetate => 2-oxoglutarate (M00010)
  Citrate cycle, second carbon oxidation, 2-oxoglutarate => oxaloacetate (M00011)
  Leucine biosynthesis, 2-oxoisovalerate => 2-oxoisocaproate (M00432)
  Pyruvate oxidation, pyruvate => acetyl-CoA (M00307)

## Related pathways
  Citrate cycle (TCA cycle); Arginine biosynthesis; Alanine, aspartate and glutamate metabolism; Glycine, serine and threonine metabolism; Cysteine and methionine metabolism; Valine, leucine and isoleucine biosynthesis; Lysine biosynthesis; Lysine degradation; Pyruvate metabolism; Propanoate metabolism; Methane metabolism
